AGORA2 Salmonella enterica subsp enterica serovar Typhi str P stx 12: Steroid metabolism
Organism: Salmonella enterica subsp enterica serovar Typhi str P stx 12
4 reactions and 6 genes.

1. 3alpha,7alpha,24-trihydroxy-5beta-cholestanoyl-CoA oxidoreductase (NAD)
   25(S)-trihydroxycoprostanoyl-CoA + NAD+ <=> 3a,7a-Dihydroxy-5b-24-oxocholestanoyl-CoA + H+ + NADH  (cytosol)
   Genes: STBHUCCB_RS02420 or STBHUCCB_RS16835

2. cholesterol ester acylhydrolase
   H2O + cholesterol ester <=> R total 2 position + cholesterol + H+  (cytosol)
   Genes: WP_000210976.1

3. 11-Deoxycorticosterone ketol-isomerase
   11-deoxycorticosterone <=> 20-Hydroxy-3-oxopregn-4-en-21-al  (cytosol)
   Genes: STBHUCCB_RS14625 or WP_000724125.1

4. Steryl-Sulfatase, EC 3.1.6.2
   3beta-hydroxyandrost-5-en-17-one 3-sulfate(1-) + H2O => 3beta-hydroxyandrost-5-en-17-one + H+ + sulfate  (cytosol)
   Genes: STBHUCCB_RS24730

Genes: STBHUCCB_RS02420, STBHUCCB_RS16835, WP_000210976.1, STBHUCCB_RS14625, WP_000724125.1, STBHUCCB_RS24730